One subsystem of AGORA2 Streptococcus agalactiae GB00111, a genome-scale metabolic model of Streptococcus agalactiae GB00111, version 2.01: 7 reactions and 14 genes.

- Farnesyl diphosphate <=> alpha-Farnesene + Diphosphate in the cytosol. (2E,6E)-farnesyl-diphosphate diphosphate-lyase(alpha-farnesene-forming), encoded by WP_001269902.1 or SAG0311_RS112070.
- 2 proton + Hydroxymethylglutaryl-CoA + 2 Nicotinamide adenine dinucleotide - reduced => Coenzyme A + (R)-mevalonate + 2 Nicotinamide adenine dinucleotide in the cytosol. Hydroxymethylglutaryl CoA reductase (ir) (EC 1.1.1.88), encoded by SAG0311_RS112415.
- ATP + (R)-mevalonate => (R)-5-phosphonatomevalonate(3-) + ADP + proton in the cytosol. Mevalonate Kinase (ATP) Cytosol, encoded by (SAG0311_RS112370 or WP_000659719.1) or (SAG0311_RS113045 or WP_000164273.1).
- (R)-5-phosphonatomevalonate(3-) + ATP => (R)-5-Diphosphomevalonate + ADP in the cytosol. Phosphomevalonate Kinase, Cytosol, encoded by WP_000241524.1 or SAG0311_RS112380.
- (R)-5-Diphosphomevalonate + ATP => ADP + Carbon dioxide + Isopentenyl diphosphate + hydrogenphosphate in the cytosol. Diphosphomevalonate Decarboxylase, Cytosol, encoded by WP_000348822.1 or SAG0311_RS112375.
- Isopentenyl diphosphate <=> Dimethylallyl diphosphate in the cytosol. Isopentenyl-Diphosphate D-Isomerase (EC 5.3.3.2), encoded by SAG0311_RS112385.
- Coenzyme A + proton + Hydroxymethylglutaryl-CoA <=> Acetoacetyl-CoA + Acetyl-CoA + Water in the cytosol. Hydroxymethylglutaryl CoA synthase (EC 2.3.3.10), encoded by WP_001244947.1 or SAG0311_RS112420.

Subsystem: Squalene and cholesterol synthesis